Generated by homology with MetaCyc database (JunGeng/Microbiota-D3): formaldehyde assimilation I (serine pathway)
Organism: Limosilactobacillus vaginalis DSM 5837 = ATCC 49540
3 reactions and 4 genes.

1. serine hydroxymethyltransferase;5,10-methylenetetrahydrofolate:glycine hydroxymethyltransferase (GLYOHMETRANS-RXN), EC 2.1.2.1
   L-serine + H4PteGlun <-> glycine + (-)CH2H4folate + H2O  (system)
   Genes: WP_003716566.1

2. 2,3-bisphosphoglycerate-dependent phosphoglycerate mutase (RXN-15513), EC 5.4.2.11
   2-phospho-D-glycerate <-> 3-phospho-D-glycerate  (system)
   Genes: N4627_RS00645 or WP_003717502.1

3. enolase;phosphoglycerate enolase;phosphopyruvate hydratase (2PGADEHYDRAT-RXN), EC 4.2.1.11
   2-phospho-D-glycerate <-> phosphoenolpyruvate + H2O  (system)
   Genes: eno